SRR9222053.asm1 (Gibbons-Lab/2021_microbiome_course_data): Amino acid metabolism: Valine, Leucine and Isoleucine biosynthesis
Organism: an organism or community that the file does not name
3 reactions and 5 genes.
The model file names no subsystems; reactions are grouped by the subsystem or pathway that their identifiers have in BiGG, VMH, KEGG or MetaCyc, so a group may be only a fragment of its pathway.

1. Acetolactate synthase (step 2) (ACLSb)
   2-(alpha-Hydroxyethyl)thiamine diphosphate + Pyruvate => (S)-2-Acetolactate + Thiamine diphosphate  (cytosol)
   Genes: k141_395_1 or k141_395_2 or (k141_665_108 and k141_665_109)

2. Ketol-acid reductoisomerase (KARI_1)
   (S)-2-Aceto-2-hydroxybutanoate => (R)-3-Hydroxy-3-methyl-2-oxopentanoate  (cytosol)
   Genes: k141_395_3

3. Ketol-acid reductoisomerase, (R)-2,3-Dihydroxy-3-methylpentanoate forming (KARI_23dhmp_1)
   (R)-3-Hydroxy-3-methyl-2-oxopentanoate + H+ + NADPH => (R)-2,3-Dihydroxy-3-methylpentanoate + NADP+  (cytosol)
   Genes: k141_395_3